Streptococcus_vestibularis (ChildrenGutMicrobialGEMs): Nicotinate and nicotinamide metabolism
Organism: Streptococcus vestibularis
12 reactions.

1. ATP:NAD+ 2'-phosphotransferase (rxn00077), EC 2.7.1.23
   ATP + NAD ⇌ ADP + NADP  (cytosol)
   KEGG R00104

2. ATP:nicotinamide-nucleotide adenylyltransferase (rxn02155), EC 2.7.7.1
   ATP + Nicotinate ribonucleotide ⇌ PPi + Deamido-NAD  (cytosol)
   KEGG R03005

3. Deamino-NAD+:ammonia ligase (AMP-forming) (rxn00138), EC 6.3.1.5
   ATP + NH3 + Deamido-NAD → PPi + AMP + NAD  (cytosol)
   KEGG R00189

4. Nicotinamide amidohydrolase (rxn00938), EC 3.5.1.19
   H2O + Nicotinamide → NH3 + Niacin  (cytosol)
   KEGG R01268

5. Nicotinate D-ribonucleoside:orthophosphate ribosyltransferase (rxn01647), EC 2.4.2.1
   Phosphate + Nicotinate D-ribonucleoside ⇌ Ribose 1-phosphate + Niacin  (cytosol)
   KEGG R02295

6. Nicotinate D-ribonucleotide:pyrophosphate phosphoribosyltransferase (rxn01265), EC 2.4.2.11
   PPi + Nicotinate ribonucleotide ⇌ H+ + PRPP + Niacin  (cytosol)
   KEGG R01724

7. Nicotinate-nucleotide:pyrophosphate phosphoribosyltransferase (rxn02402), EC 2.4.2.19
   2 H+ + PRPP + Quinolinate → PPi + CO2 + Nicotinate ribonucleotide  (cytosol)
   Genes: unknown gene
   KEGG R03348

8. Nicotinate D-ribonucleotide phosphohydrolase (rxn02400), EC 3.1.3.5
   H2O + Nicotinate ribonucleotide → H+ + Phosphate + Nicotinate D-ribonucleoside  (cytosol)
   KEGG R03346

9. N-Ribosylnicotinamide:orthophosphate ribosyltransferase (rxn01646), EC 2.4.2.1
   Phosphate + N-Ribosylnicotinamide ⇌ Ribose 1-phosphate + Nicotinamide  (cytosol)
   KEGG R02294

10. Nicotinamide ribonucleotide phosphohydrolase (rxn01670), EC 3.1.3.5
   H2O + Nicotinamide ribonucleotide → H+ + Phosphate + N-Ribosylnicotinamide  (cytosol)
   KEGG R02323

11. ATP:N-ribosylnicotinamide 5'-phosphotransferase (rxn01671), EC 2.7.1.22
   ATP + N-Ribosylnicotinamide ⇌ ADP + Nicotinamide ribonucleotide  (cytosol)
   KEGG R02324

12. ATP:nicotinamide-nucleotide adenylyltransferase (rxn00105), EC 2.7.7.1
   ATP + Nicotinamide ribonucleotide ⇌ PPi + NAD  (cytosol)
   KEGG R00137